Reactions with no subsystem in Escherichia coli TA007
Subsystem of AGORA2 Escherichia coli TA007, a genome-scale metabolic model of Escherichia coli TA007, version 2.01. It holds 36 reactions and 11 genes.

1. ATP synthase (four protons for one ATP), periplasmatic (ATPS4pp)
   ADP [cytosol] + 4 H+ [periplasm] + phosphate [cytosol] => ATP [cytosol] + H2O [cytosol] + 3 H+ [cytosol]

2. cytochrome oxidase bd (ubiquinol-8: 2 protons), periplasmatic (CYTBDpp)
   2 H+ [cytosol] + 0.5 O2 [cytosol] + Ubiquinol-8 [cytosol] => H2O [cytosol] + 2 H+ [periplasm] + Ubiquinone-8 [cytosol]

3. formate dehydrogenase (quinone-8: 2 protons), periplasmatic (FDH2pp)
   Formate [cytosol] + 3 H+ [cytosol] + Ubiquinone-8 [cytosol] => CO2 [cytosol] + 2 H+ [periplasm] + Ubiquinol-8 [cytosol]

4. FMNH2-dependent monooxygenase (FDMO), EC 1.14.14.5
   Reduced FMN + Isethionic acid + O2 => FMN + glycolaldehyde + H2O + H+ + Sulfite  (cytosol)
   Genes: ERHG_RS19575

5. FMNH2-dependent monooxygenase (methanesulfonate) (FDMO2), EC 1.14.14.34, 1.14.14.5, 1.14.14.
   Reduced FMN + methanesulfonate + O2 => formaldehyde + FMN + H2O + H+ + Sulfite  (cytosol)
   Genes: ERHG_RS19575

6. FMNH2-dependent monooxygenase (ethanesulfonate) (FDMO3)
   ethanesulfonate + Reduced FMN + O2 => Acetaldehyde + FMN + H2O + H+ + Sulfite  (cytosol)
   Genes: ERHG_RS19575

7. FMNH2-dependent monooxygenase (butanesulfonate) (FDMO4), EC 1.14.14.5
   butanesulfonate + Reduced FMN + O2 => Butanal + FMN + H2O + H+ + Sulfite  (cytosol)
   Genes: ERHG_RS19575

8. FMN-dependent monooxygenase (hexanesulfonate) (FDMO5)
   Reduced FMN + hexanesulfonate + O2 => FMN + H2O + H+ + hexanal + Sulfite  (cytosol)
   Genes: ERHG_RS19575

9. FMNH2-dependent monooxygenase (sulfoacetate) (FDMO6)
   Reduced FMN + O2 + sulfoacetate => FMN + glyoxylate + H2O + H+ + Sulfite  (cytosol)
   Genes: ERHG_RS19575

10. frdo (FRDO), EC 1.18.1.2
   Reduced ferredoxin + NADP+ => Oxidized ferredoxin + H+ + NADPH  (cytosol)
   Genes: ERHG_RS03905

11. hydrogen:ferredoxin oxidoreductase (HYD4), EC 1.12.7.2
   Reduced ferredoxin => Oxidized ferredoxin + Hydrogen  (cytosol)

12. hydrogenase (ubiquinone-8: 2 protons), periplasmatic (HYD1pp)
   Hydrogen [cytosol] + 2 H+ [cytosol] + Ubiquinone-8 [cytosol] => 2 H+ [periplasm] + Ubiquinol-8 [cytosol]

13. Hydrogenase (menaquinone8: 2 protons), periplasmatic (HYD2pp)
   Hydrogen [cytosol] + 2 H+ [cytosol] + Menaquinone 8 [cytosol] => 2 H+ [periplasm] + Menaquinol 8 [cytosol]

14. Cytochrome oxidase, proton pump (Menaquinol), periplasmatic (CYOmqpp)
   4 H+ [cytosol] + Menaquinol 8 [cytosol] + 0.5 O2 [cytosol] => H2O [cytosol] + 4 H+ [periplasm] + Menaquinone 8 [cytosol]

15. NADH dehydrogenase (menaquinone-8 & 0 protons) (NADH10), EC 1.6.5.3
   H+ + Menaquinone 8 + NADH => Menaquinol 8 + NAD+  (cytosol)
   Genes: ERHG_RS20390

16. cytochrome oxidase bd (menaquinol-8: 2 protons), periplasmatic (CYTBD2pp)
   2 H+ [cytosol] + Menaquinol 8 [cytosol] + 0.5 O2 [cytosol] => H2O [cytosol] + 2 H+ [periplasm] + Menaquinone 8 [cytosol]

17. bio1
   0.0079397 10-Formyltetrahydrofolate + 0.0079397 2-Demethylmenaquinone 8 + 0.0079397 5-Methyltetrahydrofolate + 0.0079397 acyl carrier protein + 0.0018061 Peptidoglycan polymer (n subunits) + 0.0079397 Adenosylcobalamin + 0.26756 L-alanine + 0.0079397 S-Adenosyl-L-methionine + 0.1934 L-arginine + 0.14833 L-asparagine + 0.14833 L-aspartate + 41.2914 ATP + 0.0079397 calcium(2+) + 0.0079397 Chloride + 0.0085871 cardiolipin (tetraoctadecanoyl, n-C18:0) + 0.0085871 cardiolipin (14-methyl-hexadecanoyl, anteiso-C17) + 0.0085871 cardiolipin (15-methyl-hexadecanoyl, iso-C17) + 0.0079397 CoA + 0.0079397 Co2+ + 0.025039 core oligosaccharide lipid A + 0.026124 CTP + 0.0079397 Cu2+ + 0.056954 L-cysteine + 0.013195 dATP + 0.013678 dCTP + 0.013678 dGTP + DNA replication + 0.013195 dTTP + 0.0079397 FAD + 0.0079397 Fe2+ + 0.0079397 Fe3+ + 0.261 L-glutamine + 0.261 L-glutamate + 0.40933 Glycine + 0.0079397 Reduced glutathione + 0.042403 GTP + 41.257 H+ + 0.081948 L-histidine + 0.27043 L-isoleucine + 0.0079397 potassium + 0.02504 KDO(2)-lipid IV(A) with laurate + 0.34746 L-leucine + 0.3237 L-lysine + 0.1135 L-methionine + 0.0079397 magnesium + 0.0079397 Mn2+ + 0.0079397 Menaquinone 8 + 0.0079397 NAD+ + 0.0079397 NADP+ + 0.0085871 phosphatidylethanolamine (dioctadecanoyl, n-C18:0) + 0.0085871 Phosphatidylethanolamine (14-methyl-hexadecanoyl, anteiso-C17) + 0.0085871 Phosphatidylethanolamine (15-methyl-hexadecanoyl, iso-C17) + 0.0085871 Phosphatidylglycerol (dioctadecanoyl, n-C18:0) + 0.0085871 Phosphatidylglycerol (14-methyl-hexadecanoyl, anteiso-C17) + 0.0085871 Phosphatidylglycerol (15-methyl-hexadecanoyl, iso-C17) + 0.17619 L-phenylalanine + 0.0079397 Protoheme + 0.16103 L-proline + Protein biosynthesis + 0.0079397 Putrescine + 0.0079397 Pyridoxal 5-phosphate + 0.0079397 Ubiquinone-8 + 0.0079397 Riboflavin + RNA transcription + 0.21675 L-serine + 0.0079397 Siroheme + 0.0079397 sulfate + 0.0079397 Spermidine + 0.0079397 5,6,7,8-Tetrahydrofolate + 0.0079397 Thiamine diphosphate + 0.18684 L-threonine + 0.054496 L-tryptophan + 0.11104 L-tyrosine + 0.0018061 Undecaprenyl diphosphate + 0.028225 UTP + 0.30772 L-valine + 0.0079397 Zinc => 0.0072242 Peptidoglycan polymer (n-1 subunits) + 41.257 ADP + 0.0079397 apoprotein + Produced biomass + 0.0079397 Cobinamide + 0.0079397 5,6-Dimethylbenzimidazole + 45.354 H2O + 41.2491 phosphate + 0.18489 Diphosphate  (cytosol)

18. Dimethyl sulfoxide reductase (Menaquinol 8) (DMSOR1), EC 1.8.5.3
   Dimethyl sulfoxide + Menaquinol 8 => Dimethyl sulfide + H2O + Menaquinone 8  (cytosol)
   Genes: ERHG_RS19365 and ERHG_RS19360 and ERHG_RS19370

19. Dimethyl sulfoxide reductase (Menaquinol), periplasmatic (DMSORmqpp)
   Dimethyl sulfoxide [periplasm] + Menaquinol 8 [cytosol] => Dimethyl sulfide [periplasm] + H2O [periplasm] + Menaquinone 8 [cytosol]

20. Ammonia-forming cytochrome c nitrite reductase, periplasmic (Menaquinol), periplasmatic (NO2rPmqpp)
   2 H+ [periplasm] + 3 Menaquinol 8 [cytosol] + Nitrite [periplasm] => 2 H2O [periplasm] + 3 Menaquinone 8 [cytosol] + Ammonium [periplasm]

21. Nitrate reductase (Menaquinol-8), periplasmatic (NO3R2pp)
   2 H+ [cytosol] + Menaquinol 8 [cytosol] + Nitrate [cytosol] => H2O [cytosol] + 2 H+ [periplasm] + Menaquinone 8 [cytosol] + Nitrite [cytosol]

22. Cytochrome c nitrite reductase (NTRIR5), EC 1.7.2.2
   6 Ferricytochrome c + 2 H2O + Ammonium <=> 6 Ferrocytochrome C + 8 H+ + Nitrite  (cytosol)
   Genes: ERHG_RS04530

23. Respiratory nitrate reductase, periplasmic (Menaquinol), periplasmatic (NO3rPmqpp)
   Menaquinol 8 [cytosol] + Nitrate [periplasm] => H2O [periplasm] + Menaquinone 8 [cytosol] + Nitrite [periplasm]

24. Ammonia-forming cytochrome c nitrite reductase, periplasmic (Ubiquinol), periplasmatic (NO2rPuqpp)
   2 H+ [periplasm] + Nitrite [periplasm] + 3 Ubiquinol-8 [cytosol] => 2 H2O [periplasm] + Ammonium [periplasm] + 3 Ubiquinone-8 [cytosol]

25. Trimethylamine N-oxide reductase (menaquinol 8) (TMAOR1), EC 1.6.6.9
   H+ + Menaquinol 8 + Trimethylamine N-oxide => H2O + Menaquinone 8 + trimethylamine  (cytosol)
   Genes: ERHG_RS19360 and ERHG_RS19370 and ERHG_RS19365

26. Trimethylamine N-oxide reductase menaquinol 8 (extracellular) irreversible, periplasmatic (TMAOR1epp)
   H+ [periplasm] + Menaquinol 8 [cytosol] + Trimethylamine N-oxide [periplasm] => H2O [periplasm] + Menaquinone 8 [cytosol] + trimethylamine [periplasm]

27. Trimethylamine N-oxide reductase demethylmenaquinol 8 (extracellular), periplasmatic (TMAOR2epp)
   2-Demethylmenaquinol 8 [cytosol] + H+ [periplasm] + Trimethylamine N-oxide [periplasm] <=> 2-Demethylmenaquinone 8 [cytosol] + H2O [periplasm] + trimethylamine [periplasm]

28. Hydrogenase (Demethylmenaquinone-8: 2 protons) (HYD3), EC 1.12.99.6
   2-Demethylmenaquinone 8 + Hydrogen => 2-Demethylmenaquinol 8  (cytosol)
   Genes: (ERHG_RS19740 or ERHG_RS13440) and (ERHG_RS13430 or ERHG_RS19745)

29. Dimethyl sulfoxide reductase (Demethylmenaquinol 8) (DMSOR2), EC 1.8.5.3
   2-Demethylmenaquinol 8 + Dimethyl sulfoxide => 2-Demethylmenaquinone 8 + Dimethyl sulfide + H2O  (cytosol)
   Genes: ERHG_RS19360 and ERHG_RS19370 and ERHG_RS19365

30. NADH dehydrogenase (demethylmenaquinone-8 & 0 protons) (NADH9), EC 1.6.5.3
   2-Demethylmenaquinone 8 + H+ + NADH => 2-Demethylmenaquinol 8 + NAD+  (cytosol)
   Genes: ERHG_RS20390

31. Dimethyl sulfoxide reductase (2-demethylmenaquinone), periplasmatic (DMSORdmqpp)
   2-Demethylmenaquinol 8 [cytosol] + Dimethyl sulfoxide [periplasm] => 2-Demethylmenaquinone 8 [cytosol] + Dimethyl sulfide [periplasm] + H2O [periplasm]

32. Trimethylamine N-oxide reductase (demethylmenaquinol 8) (TMAOR2), EC 1.6.6.9
   2-Demethylmenaquinol 8 + H+ + Trimethylamine N-oxide => 2-Demethylmenaquinone 8 + H2O + trimethylamine  (cytosol)
   Genes: ERHG_RS19370 and ERHG_RS19360 and ERHG_RS19365

33. NADH dehydrogenase (ubiquinone-8 ) (NADH5), EC 1.6.5.3
   H+ + NADH + Ubiquinone-8 => NAD+ + Ubiquinol-8  (cytosol)
   Genes: ERHG_RS20390

34. NADH dehydrogenase (ubiquinone-8 & 3.5 protons), periplasmatic (NADH6pp)
   4.5 H+ [cytosol] + NADH [cytosol] + Ubiquinone-8 [cytosol] => 3.5 H+ [periplasm] + NAD+ [cytosol] + Ubiquinol-8 [cytosol]

35. Nitrate reductase (Ubiquinol-8), periplasmatic (NO3R1pp)
   2 H+ [cytosol] + Nitrate [cytosol] + Ubiquinol-8 [cytosol] => H2O [cytosol] + 2 H+ [periplasm] + Nitrite [cytosol] + Ubiquinone-8 [cytosol]

36. Respiratory nitrate reductase, periplasmic (Ubiquinol), periplasmatic (NO3rPuqpp)
   Nitrate [periplasm] + Ubiquinol-8 [cytosol] => H2O [periplasm] + Nitrite [periplasm] + Ubiquinone-8 [cytosol]

Genes: ERHG_RS19365, ERHG_RS19360, ERHG_RS19370, ERHG_RS19575, ERHG_RS03905, ERHG_RS19740, ERHG_RS13440, ERHG_RS13430, ERHG_RS19745, ERHG_RS20390, ERHG_RS04530